One subsystem of Streptococcus pyogenes MGAS6180 SEED model (ModelSEED/ProjectNotebooks), a genome-scale metabolic model of Streptococcus pyogenes MGAS6180: 3 reactions and 2 genes.

1. Raffinose fructohydrolase, EC 3.2.1.26
   H2O + Melitose <=> D-Fructose + Melibiose  (cytosol)
   Genes: peg.42

2. Sucrose 6-phosphate fructohydrolase, EC 3.2.1.26
   H2O + 6-Phosphosucrose <=> D-glucose-6-phosphate + D-Fructose  (cytosol)
   Genes: peg.42

3. ATP:D-fructose 6-phosphotransferase, EC 2.7.1.1
   ATP + D-Fructose <=> ADP + D-fructose-6-phosphate  (cytosol)
   Genes: peg.38

Genes: peg.42, peg.38

Subsystem: Sucrose utilization